One subsystem of AGORA 1.03 Listeria monocytogenes J0161, FSL R2-499, a genome-scale metabolic model of Listeria monocytogenes J0161, FSL R2-499: 3 reactions and 3 genes.

- Nicotinamide adenine dinucleotide + Prephenate => 3-(4-hydroxyphenyl)pyruvate + carbon dioxide + Nicotinamide adenine dinucleotide - reduced in the cytosol. prephenate dehydrogenase (EC 1.3.1.12), encoded by 393130.11.peg.1972.
- 2-Oxoglutarate + L-tyrosine <=> 3-(4-hydroxyphenyl)pyruvate + L-glutamate(1-) in the cytosol. Tyrosine Transaminase (EC 2.6.1.1, 2.6.1.5, 2.6.1.57), encoded by 393130.8.peg.1234 or 393130.8.peg.3040.
- Nicotinamide adenine dinucleotide phosphate + Prephenate => 3-(4-hydroxyphenyl)pyruvate + carbon dioxide + Nicotinamide adenine dinucleotide phosphate - reduced in the cytosol. PrephenateNADP+ oxidoreductase(decarboxylating) (EC 1.3.1.13), encoded by 393130.11.peg.1972.

Subsystem: Tyrosine metabolism